One subsystem of Path2Models BMID000000140653, a genome-scale metabolic model of Shigella flexneri 2a str. 301: 3 reactions and 4 genes.
The model assigns no subsystems; reactions are grouped by the KEGG pathway of their KEGG reaction, so a group may be only a fragment of its pathway. Arrows are two-way because the pipeline did not curate directions.

1. ATP:D-glucose 6-phosphotransferase, EC 2.7.1.1, 2.7.1.2
   H(+) + beta-D-glucose 6-phosphate(2-) + ADP ⇌ ATP + D-glucopyranose  (intracellular)
   Genes: glk

2. FMNH2:NADP+ oxidoreductase, EC 1.5.1.-, 1.5.1.29, 1.5.1.38, 1.5.1.39
   2 H(+) + flavin mononucleotide + NADPH ⇌ FMNH2 + NADP(+)  (intracellular)
   Genes: ycbP or fre or MetaCyc_GD39_221956_MONOMER

3. FMNH2:NAD+ oxidoreductase, EC 1.5.1.-, 1.5.1.29, 1.5.1.39, 1.5.1.41, 1.5.1.42
   2 H(+) + NADH(2-) + flavin mononucleotide ⇌ FMNH2 + NAD(+)  (intracellular)
   Genes: fre or ycbP

Genes: glk, ycbP, fre, MetaCyc_GD39_221956_MONOMER

Subsystem: Butirosin and neomycin biosynthesis